One subsystem of Path2Models BMID000000142750, a genome-scale metabolic model of Mycoplasma pneumoniae (strain ATCC 15531 / NBRC 14401 / NCTC 10119 / FH): 8 reactions and 4 genes.
The model assigns no subsystems; reactions are grouped by the KEGG pathway of their KEGG reaction, so a group may be only a fragment of its pathway. Arrows are two-way because the pipeline did not curate directions.

1. Nicotinate D-ribonucleoside:orthophosphate ribosyltransferase, EC 2.4.2.1
   H(+) + nicotinate + alpha-D-ribose 1-phosphate(2-) ⇌ beta-D-ribosylnicotinate + phosphate  (intracellular)
   Genes: MPNE_0072

2. ATP:nicotinamide-nucleotide adenylyltransferase, EC 2.7.7.1, 2.7.7.18
   H(+) + nicotinate beta-D-ribonucleotide + ATP ⇌ diphosphate(3-) + deamido-NAD(2-)  (intracellular)
   Genes: MPNE_0390

3. deamido-NAD+:ammonia ligase (AMP-forming), EC 6.3.1.5, 6.3.5.1
   H(+) + diphosphate(3-) + AMP + NAD(+) ⇌ NH4(+) + ATP + deamido-NAD(2-)  (intracellular)
   Genes: MPNE_0661

4. Deamido-NAD+:L-glutamine amido-ligase (AMP-forming), EC 6.3.1.5, 6.3.5.1
   H2O + ATP + deamido-NAD(2-) + L-glutamine zwitterion ⇌ H(+) + diphosphate(3-) + AMP + NAD(+) + L-glutamate  (intracellular)
   Genes: MPNE_0661

5. ATP:nicotinamide-nucleotide adenylyltransferase, EC 2.7.7.1, 2.7.7.18
   H(+) + ATP + beta-nicotinamide D-ribonucleotide ⇌ diphosphate(3-) + NAD(+)  (intracellular)
   Genes: MPNE_0390

6. ATP:NAD+ 2'-phosphotransferase, EC 2.7.1.23
   H(+) + NADP(+) + ADP ⇌ ATP + NAD(+)  (intracellular)
   Genes: MPNE_0299

7. NADPH:NAD+ oxidoreductase, EC 1.6.1.1, 1.6.1.2
   NADPH + NAD(+) ⇌ NADH(2-) + NADP(+)  (intracellular)
   Genes: MPNE_0299

8. N-Ribosylnicotinamide:orthophosphate ribosyltransferase, EC 2.4.2.1
   H(+) + nicotinamide + alpha-D-ribose 1-phosphate(2-) ⇌ beta-nicotinamide D-riboside + phosphate  (intracellular)
   Genes: MPNE_0072

Genes: MPNE_0072, MPNE_0390, MPNE_0661, MPNE_0299

Subsystem: Nicotinate and nicotinamide metabolism